One subsystem of AGORA2 Klebsiella pneumoniae UHKPC26, a genome-scale metabolic model of Klebsiella pneumoniae UHKPC26, version 2.01: 38 reactions and 90 genes.
Reactions are grouped by the subsystem they have in other AGORA2 strains.

1. S-(2-Hydroxyacyl)glutathione hydrolase
   H2O + S-(2-Hydroxyacyl)glutathione <=> 2-Hydroxy carboxylate + Reduced glutathione  (cytoplasm)
   Genes: WP_002916589.1

2. Lactoylglutathione Lyase, EC 4.4.1.5
   Reduced glutathione + methylglyoxal => (R)-S-lactoylglutathionate(1-)  (cytoplasm)
   Genes: WP_002907764.1 or HK34_RS09290

3. Hydroxyacylglutathione Hydrolase, EC 3.1.2.6
   H2O + (R)-S-lactoylglutathionate(1-) => Reduced glutathione + H+ + D-lactate  (cytoplasm)
   Genes: HK34_RS12030 or WP_004152035.1 or WP_002916589.1

4. D-Lactate dehydrogenase irreversible, EC 1.1.2.4, 1.1.2.5
   2 Ferricytochrome c + D-lactate => 2 Ferrocytochrome C + 2 H+ + Pyruvate  (cytoplasm)
   Genes: HK34_RS14860 or WP_002912827.1 or HK34_RS02375

5. 2-aceto-2-hydroxybutanoate synthase, EC 2.2.1.6
   2-Oxobutanoate + H+ + Pyruvate => (S)-2-Aceto-2-hydroxybutanoate + CO2  (cytoplasm)
   Genes: WP_002915043.1 or WP_004151180.1

6. acetylenedicarboxylate carboxy-lyase (pyruvate-forming)
   Acetylenedicarboxylate + H2O + H+ <=> CO2 + Pyruvate  (cytoplasm)
   Genes: WP_002915869.1

7. 4-hydroxy-2-oxohexanoate pyruvate-lyase (propanal-forming)
   Propanal + Pyruvate <=> 4-Hydroxy-2-oxohexanoate  (cytoplasm)
   Genes: WP_004151836.1 or HK34_RS14160

8. D-Lactate Dehydrogenase, EC 1.1.1.28
   D-lactate + NAD+ <=> H+ + NADH + Pyruvate  (cytoplasm)
   Genes: WP_002912827.1 or HK34_RS02375 or HK34_RS14860 or HK34_RS02375 or WP_002912827.1 or HK34_RS14860

9. pyruvate formate lyase, EC 2.3.1.54
   CoA + Pyruvate => Acetyl-CoA + Formate  (cytoplasm)
   Genes: HK34_RS21475 or HK34_RS25495 or HK34_RS00845 or HK34_RS02910 or HK34_RS21470 or HK34_RS02915

10. acetaldehyde dehydrogenase (acetylating), EC 1.2.1.10
   Acetaldehyde + CoA + NAD+ <=> Acetyl-CoA + H+ + NADH  (cytoplasm)
   Genes: WP_002908597.1 or HK34_RS23605 or HK34_RS13200

11. Acetyl-CoA:carbon-dioxide ligase (ADP-forming), EC 6.4.1.2
   Acetyl-CoA + Carboxybiotin-carboxyl-carrier protein => Holocarboxylase (biotin covalent bound to Lys residue of apoC) + Malonyl-CoA  (cytoplasm)
   Genes: HK34_RS11665 and HK34_RS12560

12. Pyruvate-flavodoxin oxidoreductase (EC 1.2.7.-), EC 1.2.7.1
   Acetyl-CoA + CO2 + Reduced ferredoxin <=> CoA + Oxidized ferredoxin + H+ + Pyruvate  (cytoplasm)
   Genes: HK34_RS02360

13. pyruvate oxidase, EC 1.2.2.2
   H2O + Pyruvate + Ubiquinone-8 => Acetate + CO2 + Ubiquinol-8  (cytoplasm)
   Genes: HK34_RS11195

14. acetate kinase, EC 2.7.2.1
   Acetate + ATP <=> Acetyl phosphate + ADP  (cytoplasm)
   Genes: HK34_RS25500 or HK34_RS12455 or WP_002913195.1 or WP_002915859.1 or HK34_RS25500

15. acylphosphatase (2), EC 3.6.1.7
   Acetyl phosphate + H2O => Acetate + H+ + phosphate  (cytoplasm)
   Genes: HK34_RS24850

16. phosphotransacetylase, EC 2.3.1.8
   Acetyl-CoA + phosphate <=> Acetyl phosphate + CoA  (cytoplasm)
   Genes: WP_002913722.1 or WP_002913196.1 or HK34_RS12460

17. pyruvate decarboxylase, EC 4.1.1.1
   H+ + Pyruvate => Acetaldehyde + CO2  (cytoplasm)
   Genes: HK34_RS12735 or HK34_RS12735

18. pyruvate oxidase, EC 1.2.3.3
   H+ + O2 + phosphate + Pyruvate => Acetyl phosphate + CO2 + Hydrogen peroxide  (cytoplasm)
   Genes: WP_002896406.1

19. Formate-hydrogen lyase, EC 1.2.1.2, 1.12.1.2
   Formate + H+ => CO2 + Hydrogen  (cytoplasm)

20. D-lactate dehydrogenase, EC 1.1.2.4
   D-lactate + Ubiquinone-8 => Pyruvate + Ubiquinol-8  (cytoplasm)
   Genes: WP_002912827.1 or HK34_RS02375 or HK34_RS14860

21. L-Citramalyl-CoA hydro-lyase
   (3S)-citramalyl-CoA(5-) <=> H2O + itaconyl-CoA(5-)  (cytoplasm)
   Genes: HK34_RS21900

22. aldehyde dehydrogenase (aminoacetaldehyde, nad[c]), EC 1.2.1.3
   Aminoacetaldehyde + H2O + NAD+ <=> Glycine + 2 H+ + NADH  (cytoplasm)
   Genes: WP_002915818.1 or HK34_RS18725 or WP_002901243.1 or HK34_RS05735 or WP_004151810.1 or WP_004151779.1 or WP_004151035.1 or HK34_RS10895 or WP_004151568.1 or WP_004152003.1 or WP_004150814.1

23. acetoin dehydrogenase, EC 1.1.1.5
   (R)-Acetoin + NAD+ => Diacetyl + H+ + NADH  (cytoplasm)
   Genes: HK34_RS08955

24. (R)-Acetoin racemase
   (R)-Acetoin <=> (S)-Acetoin  (cytoplasm)
   Genes: HK34_RS06290 or WP_002920259.1 or HK34_RS24455 or HK34_RS00275

25. 2-Oxogluterate synthase, EC 1.2.4.2, 1.8.1.4, 2.3.1.61
   CO2 + NADH + Succinyl-CoA => 2-Oxoglutarate + CoA + NAD+  (cytoplasm)
   Genes: HK34_RS16300 or HK34_RS16305 or WP_004151782.1

26. alcohol dehydrogenase (glycerol), EC 1.1.1.1
   D-Glyceraldehyde + H+ + NADH <=> Glycerol + NAD+  (cytoplasm)
   Genes: WP_002904422.1 or HK34_RS23605 or WP_004151427.1 or HK34_RS10805 or WP_004151164.1 or HK34_RS26505 or HK34_RS13560 or WP_002901258.1 or HK34_RS13025 or HK34_RS17525 or HK34_RS0127625 or WP_002901714.1 or WP_002886990.1 or WP_004151585.1

27. alcohol dehydrogenase Propanal
   H+ + NADH + Propanal <=> NAD+ + 1-Propanol  (cytoplasm)
   Genes: WP_004150927.1 or HK34_RS04700

28. Dihydroxyacetone phosphotransferase, EC 2.7.1.121
   glycerone + Phosphoenolpyruvate => Dihydroxyacetone phosphate + Pyruvate  (cytoplasm)
   Genes: HK34_RS04660 or HK34_RS04660 or HK34_RS04660 or HK34_RS04665 or HK34_RS04660 or HK34_RS04670

29. Methylglyoxal Synthase, EC 4.2.3.3
   Dihydroxyacetone phosphate => methylglyoxal + phosphate  (cytoplasm)
   Genes: WP_002898432.1 or HK34_RS24820

30. 2-Hydroxyethylenedicarboxylate hydro-lyase
   enol-Oxaloacetate <=> Acetylenedicarboxylate + H2O  (cytoplasm)
   Genes: WP_002915869.1

31. Lactaldehyde Dehydrogenase, EC 1.2.1.22
   H2O + (S)-lactaldehyde + NAD+ => 2 H+ + L-lactate + NADH  (cytoplasm)
   Genes: HK34_RS06255 or HK34_RS02590

32. S lactate acetaldehyde lyase formate forming
   L-lactate => Acetaldehyde + Formate  (cytoplasm)
   Genes: HK34_RS00265 or HK34_RS23265

33. L-Lactate dehydrogenase, irreversible
   2 Ferricytochrome c + L-lactate => 2 Ferrocytochrome C + 2 H+ + Pyruvate  (cytoplasm)
   Genes: HK34_RS26485 or HK34_RS13945 or HK34_RS14310 or WP_002904491.1

34. L-Lactate dehydrogenase (ubiquinone), EC 1.1.2.3
   L-lactate + Ubiquinone-8 => Pyruvate + Ubiquinol-8  (cytoplasm)
   Genes: HK34_RS13945 or HK34_RS26485 or WP_002904491.1 or HK34_RS14310

35. L-Lactate dehydrogenase (menaquinone), EC 1.1.2.3
   L-lactate + Menaquinone 8 => Menaquinol 8 + Pyruvate  (cytoplasm)
   Genes: HK34_RS13945 or HK34_RS26485 or WP_002904491.1 or HK34_RS14310

36. Lactaldehyde reductase (glycolaldehyde)
   glycolaldehyde + H+ + NADH <=> 1,2-Ethanediol + NAD+  (cytoplasm)
   Genes: HK34_RS19735 or WP_002882871.1 or WP_004151075.1

37. Malic Enzyme (NADP), EC 1.1.1.40
   L-malate + NADP+ => CO2 + NADPH + Pyruvate  (cytoplasm)
   Genes: HK34_RS13240

38. phosphoenolpyruvate carboxylase, EC 4.1.1.31
   CO2 + H2O + Phosphoenolpyruvate => H+ + Oxaloacetate + phosphate  (cytoplasm)
   Genes: WP_004151857.1 or HK34_RS20640

Subsystem: Pyruvate metabolism